AGORA2 Staphylococcus aureus M1565: Citric acid cycle
Organism: Staphylococcus aureus M1565
21 reactions and 21 genes.

1. aconitase (half-reaction A, Citrate hydro-lyase), EC 4.2.1.3
   Citrate <=> cis-Aconitate + H2O  (cytosol)
   Genes: unknown gene and UEQ_RS15595

2. aconitase (half-reaction B, Isocitrate hydro-lyase), EC 4.2.1.3
   cis-Aconitate + H2O <=> Isocitrate  (cytosol)
   Genes: unknown gene and UEQ_RS15595

3. isocitrate dehydrogenase NAD irreversible
   Isocitrate + NAD+ => 2-Oxoglutarate + CO2 + NADH  (cytosol)

4. 2-oxoglutarate synthase (rev), EC 1.2.7.3
   CO2 + Reduced ferredoxin + Succinyl-CoA <=> 2-Oxoglutarate + CoA + Oxidized ferredoxin + H+  (cytosol)
   Genes: UEQ_RS15290 or UEQ_RS15295

5. 2-oxoglutarate dehydrogenase, EC 1.2.4.2
   2-Oxoglutarate + H+ + Thiamine diphosphate => 3-Carboxy-1-hydroxypropyl-ThPP + CO2  (cytosol)
   Genes: 1158505.3.2340_12.peg or 1158505.3.2341_11.peg

6. 3-Carboxy-1-hydroxypropyl-ThPP:lipoamide, EC 1.2.4.2
   3-Carboxy-1-hydroxypropyl-ThPP + lipoamide <=> S-Succinyldihydrolipoamide + Thiamine diphosphate  (cytosol)
   Genes: 1158505.3.2340_12.peg or 1158505.3.2341_11.peg

7. Isocitrate Dehydrogenase (NADP), EC 1.1.1.42
   Isocitrate + NADP+ => 2-Oxoglutarate + CO2 + NADPH  (cytosol)
   Genes: 1158505.3.37_7.peg

8. Oxaloacetate synthase, reversible, EC 2.3.3.1, 2.3.3.3, 4.1.3.7
   Citrate + CoA + H+ <=> Acetyl-CoA + H2O + Oxaloacetate  (cytosol)
   Genes: 1158505.3.38.peg

9. Malate Dehydrogenase, EC 1.1.1.299, 1.1.1.37
   L-malate + NAD+ <=> H+ + NADH + Oxaloacetate  (cytosol)
   Genes: 1158505.3.1178_38.peg

10. phosphoenolpyruvate carboxykinase, EC 4.1.1.49
   ATP + Oxaloacetate => ADP + CO2 + Phosphoenolpyruvate  (cytosol)
   Genes: 1158505.3.128_20.peg

11. succinate dehyrdogenase, EC 1.3.99.1
   FADH2 + Ubiquinone-8 <=> FAD + Ubiquinol-8  (cytosol)
   Genes: (UEQ_RS14580 and UEQ_RS14575) or UEQ_RS14570

12. fumarate reductase, EC 1.3.99.1
   Fumarate + Ubiquinol-8 => Ubiquinone-8 + Succinate  (cytosol)

13. succinate dehydrogenase, EC 1.3.5.2
   FAD + Succinate <=> FADH2 + Fumarate  (cytosol)
   Genes: UEQ_RS14570 and UEQ_RS14575 and UEQ_RS14580

14. Fumarase, EC 4.2.1.2
   Fumarate + H2O <=> L-malate  (cytosol)
   Genes: 1158505.3.189_36.peg

15. (S)-Malate:FAD oxidoreductase, irreversible
   FAD + L-malate => FADH2 + Oxaloacetate  (cytosol)
   Genes: UEQ_RS08455 or UEQ_RS07275

16. Malate dehydrogenase (ubiquinone 8 as acceptor), EC 1.1.5.4
   L-malate + Ubiquinone-8 => Oxaloacetate + Ubiquinol-8  (cytosol)
   Genes: 1158505.3.612_40.peg

17. Malate dehydrogenase (menaquinone 8 as acceptor), EC 1.1.5.4
   L-malate + Menaquinone 8 => Menaquinol 8 + Oxaloacetate  (cytosol)
   Genes: 1158505.3.612_40.peg

18. succinate dehydrogenase (irreversible), EC 1.3.5.2
   Ubiquinone-8 + Succinate => Fumarate + Ubiquinol-8  (cytosol)
   Genes: 1158505.3.2067_32.peg or 1158505.3.2068_27.peg or 1158505.3.2069_28.peg

19. succinate dehydrogenase (irreversible) (menaquinone8)
   Menaquinone 8 + Succinate => Fumarate + Menaquinol 8  (cytosol)
   Genes: 1158505.3.2067_32.peg or 1158505.3.2068_27.peg or 1158505.3.2069_28.peg

20. succinyl-CoA synthetase (ADP-forming), EC 6.2.1.5
   ATP + CoA + Succinate <=> ADP + phosphate + Succinyl-CoA  (cytosol)
   Genes: 1158505.3.2170_21.peg or 1158505.3.2171_20.peg

21. succinyl-CoA:enzyme N6-(dihydrolipoyl)lysine S-succinyltransferase, irreversible
   dihydrolipoamide + Succinyl-CoA => S-Succinyldihydrolipoamide + CoA  (cytosol)
   Genes: 1158505.3.2340_12.peg or 1158505.3.2341_11.peg

Genes: 1158505.3.2340_12.peg, 1158505.3.2341_11.peg, UEQ_RS15595, 1158505.3.189_36.peg, 1158505.3.37_7.peg, UEQ_RS08455, UEQ_RS07275, 1158505.3.1178_38.peg, 1158505.3.612_40.peg, 1158505.3.38.peg, UEQ_RS15290, UEQ_RS15295, 1158505.3.128_20.peg, UEQ_RS14570, UEQ_RS14575, UEQ_RS14580, 1158505.3.2067_32.peg, 1158505.3.2068_27.peg, 1158505.3.2069_28.peg, 1158505.3.2170_21.peg, 1158505.3.2171_20.peg